Tyrosine metabolism - Dokdonia sp. Dokd-P16
KEGG pathway dod00350
Organism: Dokdonia sp. Dokd-P16 (Prokaryotes > Bacteria > Bacteroidota > Dokdonia)
The steps and any description are KEGG's general ones. This genome's genes are matched to them by orthology.
Class: Metabolism > Amino acid metabolism

## Tyrosine degradation, tyrosine => homogentisate (module M00044, partly present)
1) L-Tyrosine <=> 3-(4-Hydroxyphenyl)pyruvate. L-Tyrosine + 2-Oxoglutarate <=> 3-(4-Hydroxyphenyl)pyruvate + L-Glutamate (R00734, EC 2.6.1.1, 2.6.1.9). Catalysed by aspartate aminotransferase: DCS32_02500, DCS32_02920; histidinol-phosphate aminotransferase: hisC (DCS32_14515).
2) 3-(4-Hydroxyphenyl)pyruvate => Homogentisate. 3-(4-Hydroxyphenyl)pyruvate + Oxygen <=> Homogentisate + CO2 (R02521, EC 1.13.11.27). Catalysed by 4-hydroxyphenylpyruvate dioxygenase: hppD (DCS32_07615).
3) Homogentisate => 4-Maleylacetoacetate. Homogentisate + Oxygen <=> 4-Maleylacetoacetate (R02519, EC 1.13.11.5). Catalysed by homogentisate 1,2-dioxygenase: DCS32_07605.
4) 4-Maleylacetoacetate => 4-Fumarylacetoacetate. Reaction R03181. No gene is listed for this step.
5) 4-Fumarylacetoacetate => Acetoacetate + Fumarate. Acetoacetate + Fumarate <=> 4-Fumarylacetoacetate + H2O (R01364, EC 3.7.1.2). Catalysed by fumarylacetoacetase: fahA (DCS32_15210).

## Further reactions
- 3,4-Dihydroxy-L-phenylalanine => Dopamine. 3,4-Dihydroxy-L-phenylalanine <=> Dopamine + CO2 (R02080, EC 4.1.1.28). Catalysed by aromatic-L-amino-acid/L-tryptophan decarboxylase: DCS32_06845.
- L-Tyrosine => Tyramine. L-Tyrosine <=> Tyramine + CO2 (R00736, EC 4.1.1.28). Catalysed by aromatic-L-amino-acid/L-tryptophan decarboxylase: DCS32_06845.
- Tyramine => 4-Hydroxyphenylacetaldehyde. Tyramine + H2O + Oxygen <=> 4-Hydroxyphenylacetaldehyde + Ammonia + Hydrogen peroxide (R02382, EC 1.4.3.4). Catalysed by monoamine oxidase: DCS32_14730.
- Succinate semialdehyde => Succinate. Succinate semialdehyde + NAD+ + H2O <=> Succinate + NADH + H+ (R00713, EC 1.2.1.16). Catalysed by succinate-semialdehyde dehydrogenase / glutarate-semialdehyde dehydrogenase: DCS32_14045, DCS32_14895.
- Succinate semialdehyde => Succinate. Succinate semialdehyde + NADP+ + H2O <=> Succinate + NADPH + H+ (R00714, EC 1.2.1.16, 1.2.1.79). Catalysed by succinate-semialdehyde dehydrogenase / glutarate-semialdehyde dehydrogenase: DCS32_14045, DCS32_14895.
- Dopamine => 3,4-Dihydroxyphenylacetaldehyde. Dopamine + H2O + Oxygen <=> 3,4-Dihydroxyphenylacetaldehyde + Ammonia + Hydrogen peroxide (R04300, EC 1.4.3.4). Catalysed by monoamine oxidase: DCS32_14730.
- 3-Methoxytyramine => 3-Methoxy-4-hydroxyphenylacetaldehyde. 3-Methoxytyramine + H2O + Oxygen <=> 3-Methoxy-4-hydroxyphenylacetaldehyde + Hydrogen peroxide + Ammonia (R04890, EC 1.4.3.4). Catalysed by monoamine oxidase: DCS32_14730.
- L-Noradrenaline => 3,4-Dihydroxymandelaldehyde. L-Noradrenaline + H2O + Oxygen <=> 3,4-Dihydroxymandelaldehyde + Ammonia + Hydrogen peroxide (R02532, EC 1.4.3.4). Catalysed by monoamine oxidase: DCS32_14730.
- L-Normetanephrine => 3-Methoxy-4-hydroxyphenylglycolaldehyde. L-Normetanephrine + H2O + Oxygen <=> 3-Methoxy-4-hydroxyphenylglycolaldehyde + Ammonia + Hydrogen peroxide (R04893, EC 1.4.3.4). Catalysed by monoamine oxidase: DCS32_14730.
- L-Adrenaline => 3,4-Dihydroxymandelaldehyde. L-Adrenaline + H2O + Oxygen <=> 3,4-Dihydroxymandelaldehyde + Methylamine + Hydrogen peroxide (R02919, EC 1.4.3.4). Catalysed by monoamine oxidase: DCS32_14730.
- L-Metanephrine => 3-Methoxy-4-hydroxyphenylglycolaldehyde. L-Metanephrine + H2O + Oxygen <=> 3-Methoxy-4-hydroxyphenylglycolaldehyde + Hydrogen peroxide + Methylamine (R04894, EC 1.4.3.4). Catalysed by monoamine oxidase: DCS32_14730.
